Pathway: Microbial metabolism in diverse environments - Klebsiella sp. PCX (part 2 of 2)
KEGG pathway klx01120
Organism: Klebsiella sp. PCX (Prokaryotes > Bacteria > Enterobacteria > Klebsiella)
Genes are placed on KEGG's reference pathway by orthology. The organism may not use every step.
Only part of this genome's gene assignments is listed here.

## Further reactions
Acetylene <=> Ethylene. Acetylene + Reduced ferredoxin + 2 H+ + ATP + H2O <=> Ethylene + Oxidized ferredoxin + ADP + Orthophosphate (R05496, EC 1.18.6.1). Catalysed by nitrogenase molybdenum-iron protein alpha chain: nifD (GQR96_16195); nitrogenase iron protein NifH: nifH (GQR96_16190).
Ethylene glycol <=> Glycolaldehyde. Ethylene glycol + NAD+ <=> Glycolaldehyde + NADH + H+ (R01781, EC 1.1.1.77). Catalysed by lactaldehyde reductase: fucO (GQR96_19615).
Glycolaldehyde <=> Glycolate. Glycolaldehyde + NAD+ + H2O <=> Glycolate + NADH + H+ (R01333, EC 1.2.1.21). Catalysed by lactaldehyde dehydrogenase / glycolaldehyde dehydrogenase: aldA (GQR96_10980).
Glycolate <=> Glyoxylate. Glycolate + NADP+ <=> Glyoxylate + NADPH + H+ (R00465, EC 1.1.1.79). Catalysed by glyoxylate/hydroxypyruvate/2-ketogluconate reductase: ghrB.
(S)-Malate <=> Glyoxylate. (S)-Malate + CoA <=> Acetyl-CoA + H2O + Glyoxylate (R00472, EC 2.3.3.9). Catalysed by malate synthase: aceB (GQR96_01225).
Pyruvate <=> Phosphoenolpyruvate. ATP + Pyruvate <=> ADP + Phosphoenolpyruvate (R00200, EC 2.7.1.40). Catalysed by pyruvate kinase: pykF (GQR96_14240), pyk (GQR96_15420).
Pyruvate <=> Acetyl-CoA. Pyruvate + CoA + NAD+ <=> Acetyl-CoA + CO2 + NADH + H+ (R00209, EC 1.2.1.104). Catalysed by pyruvate dehydrogenase E1 component: aceE (GQR96_04060); dihydrolipoyl dehydrogenase: lpdA (GQR96_04070), lpdA (GQR96_04835); pyruvate dehydrogenase E2 component (dihydrolipoyllysine-residue acetyltransferase): GQR96_04840.
Pyruvate <=> Acetyl-CoA. Acetyl-CoA + Formate <=> CoA + Pyruvate (R00212, EC 2.3.1.54). Catalysed by formate C-acetyltransferase: pflB (GQR96_08345), pflB (GQR96_14940).
Pyruvate + Succinate semialdehyde <=> 2,4-Dihydroxyhept-2-enedioate. Succinate semialdehyde + Pyruvate <=> 2,4-Dihydroxyhept-2-enedioate (R01647, EC 4.1.2.52). Catalysed by 4-hydroxy-2-oxoheptanedioate aldolase: hpaI (GQR96_03045).
Succinate semialdehyde <=> Succinate. Succinate semialdehyde + NAD+ + H2O <=> Succinate + NADH + H+ (R00713, EC 1.2.1.16, 1.2.1.24). Catalysed by succinate-semialdehyde dehydrogenase: sad (GQR96_11715).
Succinate semialdehyde <=> Succinate. Succinate semialdehyde + NADP+ + H2O <=> Succinate + NADPH + H+ (R00714, EC 1.2.1.16). Catalysed by succinate-semialdehyde dehydrogenase: sad.
4-Methylcatechol <=> 3-Methyl-cis,cis-hexadienedioate. 4-Methylcatechol + Oxygen <=> 3-Methyl-cis,cis-hexadienedioate (R05299, EC 1.13.11.1). Catalysed by catechol 1,2-dioxygenase: catA.
3-Methyl-cis,cis-hexadienedioate <=> 3-Methylmuconolactone (R09229, EC 5.5.1.1). Catalysed by muconate cycloisomerase: GQR96_12870.
L-Glutamate <=> L-Glutamine. 2 L-Glutamate + NADP+ <=> L-Glutamine + 2-Oxoglutarate + NADPH + H+ (R00114, EC 1.4.1.13). Catalysed by glutamate synthase (NADPH) large chain: gltB; glutamate synthase (NADPH) small chain: gltD.
2-Oxoglutarate <=> Succinyl-CoA. 2-Oxoglutarate + CoA + NAD+ <=> Succinyl-CoA + CO2 + NADH + H+ (R08549, EC 1.2.1.105). Catalysed by 2-oxoglutarate dehydrogenase E1 component: sucA (GQR96_07345); dihydrolipoyl dehydrogenase: lpdA; 2-oxoglutarate dehydrogenase E2 component (dihydrolipoamide succinyltransferase): odhB (GQR96_07350).
4-Aminobutanoate <=> Succinate semialdehyde. 4-Aminobutanoate + 2-Oxoglutarate <=> Succinate semialdehyde + L-Glutamate (R01648, EC 2.6.1.19). Catalysed by 4-aminobutyrate aminotransferase / (S)-3-amino-2-methylpropionate transaminase / 5-aminovalerate transaminase: gabT.
L-Glutamate <=> L-Glutamyl-tRNA(Glu). tRNA(Glu) + L-Glutamate + ATP <=> L-Glutamyl-tRNA(Glu) + Diphosphate + AMP (R05578, EC 6.1.1.17). Catalysed by glutamyl-tRNA synthetase: gltX (GQR96_17755).
L-Glutamyl-tRNA(Glu) <=> (S)-4-Amino-5-oxopentanoate. L-Glutamyl-tRNA(Glu) + NADPH + H+ <=> (S)-4-Amino-5-oxopentanoate + tRNA(Glu) + NADP+ (R04109, EC 1.2.1.70). Catalysed by glutamyl-tRNA reductase: hemA (GQR96_14795).
(S)-4-Amino-5-oxopentanoate <=> 5-Aminolevulinate. 5-Aminolevulinate <=> (S)-4-Amino-5-oxopentanoate (R02272, EC 5.4.3.8). Catalysed by glutamate-1-semialdehyde 2,1-aminomutase: hemL (GQR96_04330).
5-Aminolevulinate <=> Porphobilinogen. 2 5-Aminolevulinate <=> Porphobilinogen + 2 H2O (R00036, EC 4.2.1.24). Catalysed by porphobilinogen synthase: hemB (GQR96_05075).
Porphobilinogen <=> Hydroxymethylbilane. 4 Porphobilinogen + H2O <=> Hydroxymethylbilane + 4 Ammonia (R00084, EC 2.5.1.61). Catalysed by hydroxymethylbilane synthase: hemC (GQR96_00775).
Hydroxymethylbilane <=> Uroporphyrinogen III. Hydroxymethylbilane <=> Uroporphyrinogen III + H2O (R03165, EC 4.2.1.75). Catalysed by uroporphyrinogen-III synthase: hemD (GQR96_00770).
Uroporphyrinogen III <=> Precorrin 2. 2 S-Adenosyl-L-methionine + Uroporphyrinogen III <=> 2 S-Adenosyl-L-homocysteine + Precorrin 2 (R03194, EC 2.1.1.107). Catalysed by uroporphyrin-III C-methyltransferase / precorrin-2 dehydrogenase / sirohydrochlorin ferrochelatase: cysG (GQR96_19430), cysG (GQR96_22870); uroporphyrin-III C-methyltransferase: hemX (GQR96_00765).
Precorrin 2 <=> Sirohydrochlorin. Precorrin 2 + NAD+ <=> Sirohydrochlorin + NADH + H+ (R03947, EC 1.3.1.76). Catalysed by uroporphyrin-III C-methyltransferase / precorrin-2 dehydrogenase / sirohydrochlorin ferrochelatase: cysG.
Isocitrate <=> Glyoxylate. Isocitrate <=> Succinate + Glyoxylate (R00479, EC 4.1.3.1). Catalysed by isocitrate/methylisocitrate lyase: aceA.
Glycerone phosphate <=> Methylglyoxal. Glycerone phosphate <=> Methylglyoxal + Orthophosphate (R01016, EC 4.2.3.3). Catalysed by methylglyoxal synthase: mgsA (GQR96_08610).
D-Ribose 5-phosphate <=> 5-Phospho-alpha-D-ribose 1-diphosphate. ATP + D-Ribose 5-phosphate <=> AMP + 5-Phospho-alpha-D-ribose 1-diphosphate (R01049, EC 2.7.6.1). Catalysed by ribose-phosphate pyrophosphokinase: prs (GQR96_14810).
Glutaconyl-1-CoA <=> Crotonoyl-CoA. Glutaconyl-1-CoA <=> Crotonoyl-CoA + CO2 (R03028, EC 1.3.8.6, 7.2.4.5). Catalysed by carboxybiotin decarboxylase: GQR96_03615, GQR96_22255.
2-Phospho-D-glycerate <=> 3-Phospho-D-glycerate (R01518, EC 5.4.2.11, 5.4.2.12). Catalysed by 2,3-bisphosphoglycerate-dependent phosphoglycerate mutase: gpmA (GQR96_07490); 2,3-bisphosphoglycerate-independent phosphoglycerate mutase: gpmM (GQR96_23910); 2,3-bisphosphoglycerate-dependent phosphoglycerate mutase: gpmB (GQR96_03430).
alpha-D-Glucose 6-phosphate <=> beta-D-Fructose 6-phosphate (R02740, EC 5.3.1.9). Catalysed by glucose-6-phosphate isomerase: pgi.
Toluate <=> cis-1,2-Dihydroxy-4-methylcyclohexa-3,5-diene-1-carboxylate. Toluate + Oxygen + NADPH + H+ <=> cis-1,2-Dihydroxy-4-methylcyclohexa-3,5-diene-1-carboxylate + NADP+ (R05291, EC 1.14.12.-). Catalysed by benzoate/toluate 1,2-dioxygenase subunit beta: benB.
3,4-Dihydroxybenzoate <=> 3-Carboxy-cis,cis-muconate. 3,4-Dihydroxybenzoate + Oxygen <=> 3-Carboxy-cis,cis-muconate (R01631, EC 1.13.11.3). Catalysed by protocatechuate 3,4-dioxygenase, alpha subunit: pcaG (GQR96_13255); protocatechuate 3,4-dioxygenase, beta subunit: pcaH (GQR96_13250).
Formate <=> CO2. Formate + NAD+ <=> H+ + CO2 + NADH (R00519, EC 1.17.1.9). Catalysed by formate dehydrogenase major subunit: fdnG (GQR96_00225); formate dehydrogenase iron-sulfur subunit: fdxH (GQR96_00220); formate dehydrogenase subunit gamma: fdoI (GQR96_00215).
4-Hydroxybenzoate <=> 3,4-Dihydroxybenzoate. 4-Hydroxybenzoate + Oxygen + NADPH + H+ <=> 3,4-Dihydroxybenzoate + NADP+ + H2O (R01298, EC 1.14.13.2). Catalysed by p-hydroxybenzoate 3-monooxygenase: pobA (GQR96_03250).
Benzoate <=> (1R,6S)-1,6-Dihydroxycyclohexa-2,4-diene-1-carboxylate. Benzoate + NADPH + H+ + Oxygen <=> (1R,6S)-1,6-Dihydroxycyclohexa-2,4-diene-1-carboxylate + NADP+ (R05622, EC 1.14.12.10). Catalysed by benzoate/toluate 1,2-dioxygenase subunit beta: benB.
S-Formylglutathione <=> Formate. S-Formylglutathione + H2O <=> Formate + Glutathione (R00527, EC 3.1.2.12). Catalysed by S-formylglutathione hydrolase: fghA (GQR96_16905).
D-Gluconic acid <=> 6-Phospho-D-gluconate. ATP + D-Gluconic acid <=> ADP + 6-Phospho-D-gluconate (R01737, EC 2.7.1.12). Catalysed by gluconokinase: gntK (GQR96_23105).
D-Gluconic acid <=> 2-Keto-D-gluconic acid. D-Gluconic acid + NADP+ <=> 2-Keto-D-gluconic acid + NADPH + H+ (R01739, EC 1.1.1.215). Catalysed by glyoxylate/hydroxypyruvate/2-ketogluconate reductase: ghrB.
D-Gluconic acid <=> 2-Keto-D-gluconic acid. D-Gluconic acid + FAD <=> 2-Keto-D-gluconic acid + FADH2 (R01741, EC 1.1.99.3). Catalysed by gluconate 2-dehydrogenase gamma chain: GQR96_13990.
2-Dehydro-3-deoxy-D-gluconate <=> (4S)-4,6-Dihydroxy-2,5-dioxohexanoate. 2-Dehydro-3-deoxy-D-gluconate + NAD+ <=> (4S)-4,6-Dihydroxy-2,5-dioxohexanoate + NADH + H+ (R01542, EC 1.1.1.127). Catalysed by 2-dehydro-3-deoxy-D-gluconate 5-dehydrogenase: kduD (GQR96_10000), kduD (GQR96_20135).
2-Oxohept-3-enedioate <=> 2,4-Dihydroxyhept-2-enedioate. 2-Oxohept-3-enedioate + H2O <=> 2,4-Dihydroxyhept-2-enedioate (R04132, EC 4.2.1.-). Catalysed by 2-oxo-hept-3-ene-1,7-dioate hydratase: hpaH (GQR96_03050).
3-Hydroxypimeloyl-CoA <=> 3-Oxopimeloyl-CoA. 3-Hydroxypimeloyl-CoA + NAD+ <=> 3-Oxopimeloyl-CoA + NADH + H+ (R05305, EC 1.1.1.35). Catalysed by 3-hydroxyacyl-CoA dehydrogenase / enoyl-CoA hydratase / 3-hydroxybutyryl-CoA epimerase: fadJ; 3-hydroxyacyl-CoA dehydrogenase / enoyl-CoA hydratase / 3-hydroxybutyryl-CoA epimerase / enoyl-CoA isomerase: fadB.
3-Oxopimeloyl-CoA <=> Glutaryl-CoA. 3-Oxopimeloyl-CoA + CoA <=> Glutaryl-CoA + Acetyl-CoA (R05586, EC 2.3.1.16). Catalysed by acetyl-CoA acyltransferase: fadA, fadI.
5-Hydroxyisourate <=> 5-Hydroxy-2-oxo-4-ureido-2,5-dihydro-1H-imidazole-5-carboxylate. 5-Hydroxyisourate + H2O <=> 5-Hydroxy-2-oxo-4-ureido-2,5-dihydro-1H-imidazole-5-carboxylate (R06601, EC 3.5.2.17). Catalysed by 5-hydroxyisourate hydrolase: uraH (GQR96_06050), uraH (GQR96_11865).
(S)-Allantoin <=> Allantoate. (S)-Allantoin + H2O <=> Allantoate (R02425, EC 3.5.2.5). Catalysed by allantoinase: allB (GQR96_05945); allantoinase: puuE (GQR96_12425).
Urea <=> HCO3- + Ammonia. Urea + 2 H2O <=> HCO3- + 2 Ammonia (R13420, EC 3.5.1.5). Catalysed by urease subunit alpha: ureC (GQR96_21370); urease subunit gamma: GQR96_21360.
Ammonia <=> L-Glutamine. ATP + L-Glutamate + Ammonia <=> ADP + Orthophosphate + L-Glutamine (R00253, EC 6.3.1.2). Catalysed by glutamine synthetase: glnA (GQR96_00160).
(S)-Ureidoglycolate <=> Oxalureate. (S)-Ureidoglycolate + NAD+ <=> Oxalureate + NADH + H+ (R02935, EC 1.1.1.350). Catalysed by ureidoglycolate dehydrogenase (NAD+): allD (GQR96_05970).
(S)-Ureidoglycolate <=> Oxalureate. (S)-Ureidoglycolate + NADP+ <=> Oxalureate + NADPH + H+ (R02936, EC 1.1.1.154). Catalysed by ureidoglycolate dehydrogenase (NAD+): allD.
(S)-Ureidoglycine <=> (S)-Ureidoglycolate. (S)-Ureidoglycine + H2O <=> (S)-Ureidoglycolate + Ammonia (R05554, EC 3.5.3.26). Catalysed by (S)-ureidoglycine aminohydrolase: allE (GQR96_05960).
Urate <=> 5-Hydroxyisourate. Urate + NADH + H+ + Oxygen <=> 5-Hydroxyisourate + NAD+ + H2O (R09514, EC 1.14.13.113). Catalysed by FAD-dependent urate hydroxylase: hpxO (GQR96_11850).
Dimethyl sulfide <=> Dimethyl sulfoxide. Dimethyl sulfide + Menaquinone + H2O <=> Dimethyl sulfoxide + Menaquinol (R09501, EC 1.8.5.3). Catalysed by anaerobic dimethyl sulfoxide reductase subunit A: dmsA (GQR96_08320); anaerobic dimethyl sulfoxide reductase subunit B: dmsB (GQR96_08325), dmsB (GQR96_11380); anaerobic dimethyl sulfoxide reductase subunit C: GQR96_08330.
3'-Phosphoadenylyl sulfate <=> Adenylyl sulfate. 3'-Phosphoadenylyl sulfate + H2O <=> Adenylyl sulfate + Orthophosphate (R00508, EC 3.1.3.7). Catalysed by 3'(2'), 5'-bisphosphate nucleotidase: cysQ (GQR96_02230).
O-Succinyl-L-homoserine + Hydrogen sulfide <=> L-Homocysteine + Succinate (R01288, EC 2.5.1.48). Catalysed by cystathionine gamma-synthase: metB (GQR96_00450).
Nitrogen <=> Ammonia. 16 ATP + Nitrogen + 8 Reduced ferredoxin + 8 H+ + 16 H2O <=> 16 Orthophosphate + 16 ADP + 8 Oxidized ferredoxin + 2 Ammonia + Hydrogen (R05185, EC 1.18.6.1). Catalysed by nitrogenase molybdenum-iron protein alpha chain: nifD; nitrogenase iron protein NifH: nifH.
Thiosulfate <=> Sulfite. Thiosulfate + Cyanide ion <=> Sulfite + Thiocyanate (R01931, EC 2.8.1.1). Catalysed by thiosulfate/3-mercaptopyruvate sulfurtransferase: sseA (GQR96_18190); thiosulfate sulfurtransferase: glpE (GQR96_23055).
D-Glucose 1-phosphate <=> UDP-glucose. UTP + D-Glucose 1-phosphate <=> Diphosphate + UDP-glucose (R00289, EC 2.7.7.9). Catalysed by UTP--glucose-1-phosphate uridylyltransferase: galU (GQR96_14620).
UDP-glucose <=> UDP-glucuronate. UDP-glucose + H2O + 2 NAD+ <=> UDP-glucuronate + 2 NADH + 2 H+ (R00286, EC 1.1.1.22). Catalysed by UDPglucose 6-dehydrogenase: ugd (GQR96_16400).
O-Phospho-L-serine <=> L-Serine. O-Phospho-L-serine + H2O <=> L-Serine + Orthophosphate (R00582, EC 3.1.3.3). Catalysed by phosphoserine phosphatase: serB (GQR96_03395).
(R)-Lactate <=> Pyruvate. (R)-Lactate + NAD+ <=> Pyruvate + NADH + H+ (R00704, EC 1.1.1.28). Catalysed by D-lactate dehydrogenase (quinone): dld (GQR96_16795).
Ethanol <=> Acetaldehyde. Ethanol + NAD+ <=> Acetaldehyde + NADH + H+ (R00754, EC 1.1.1.1). Catalysed by acetaldehyde dehydrogenase / alcohol dehydrogenase: adhE; alcohol dehydrogenase, propanol-preferring: adhP (GQR96_12760).
D-Fructose 1-phosphate <=> Glycerone phosphate. D-Fructose 1-phosphate <=> Glycerone phosphate + D-Glyceraldehyde (R02568, EC 4.1.2.13). Catalysed by fructose-bisphosphate aldolase, class I: fbaB.
D-Glucose 1-phosphate <=> alpha-D-Glucose. D-Glucose 1-phosphate + H2O <=> alpha-D-Glucose + Orthophosphate (R00947, EC 3.1.3.10). Catalysed by glucose-1-phosphatase: agp (GQR96_08825); glucose-1-phosphatase: yihX (GQR96_00185).
alpha-D-Glucose <=> beta-D-Glucose (R01602, EC 5.1.3.3). Catalysed by aldose 1-epimerase: galM (GQR96_07495).
beta-D-Glucose <=> beta-D-Glucose 6-phosphate. ATP + beta-D-Glucose <=> ADP + beta-D-Glucose 6-phosphate (R01600, EC 2.7.1.2). Catalysed by glucokinase: glk (GQR96_17695).
alpha-D-Glucose <=> alpha-D-Glucose 6-phosphate. ATP + alpha-D-Glucose <=> ADP + alpha-D-Glucose 6-phosphate (R01786, EC 2.7.1.2). Catalysed by glucokinase: glk.
D-Glucose 1-phosphate <=> alpha-D-Glucose 6-phosphate (R00959, EC 5.4.2.2). Catalysed by phosphoglucomutase: pgm (GQR96_07235).
Butanal <=> Butanoyl-CoA. Butanal + CoA + NAD+ <=> Butanoyl-CoA + NADH + H+ (R01172, EC 1.2.1.10). Catalysed by acetaldehyde dehydrogenase / alcohol dehydrogenase: adhE.
2-Deoxy-5-keto-D-gluconic acid <=> 2-Deoxy-5-keto-D-gluconic acid 6-phosphate. 2-Deoxy-5-keto-D-gluconic acid + ATP <=> 2-Deoxy-5-keto-D-gluconic acid 6-phosphate + ADP (R05661, EC 2.7.1.92). Catalysed by 5-dehydro-2-deoxygluconokinase: iolC (GQR96_02535).
Benzoyl phosphate <=> Benzoate. Benzoyl phosphate + H2O <=> Benzoate + Orthophosphate (R01421, EC 3.6.1.7). Catalysed by acylphosphatase: yccX (GQR96_08640).
D-Glucuronate <=> D-Fructuronate (R01482, EC 5.3.1.12). Catalysed by glucuronate isomerase: uxaC.
Pyridoxamine <=> Pyridoxal. Pyridoxamine + H2O + Oxygen <=> Pyridoxal + Ammonia + Hydrogen peroxide (R01710, EC 1.4.3.5). Catalysed by pyridoxamine 5'-phosphate oxidase: pdxH (GQR96_13395).
Pyridoxine <=> Pyridoxal. Pyridoxine + Oxygen <=> Pyridoxal + Hydrogen peroxide (R01711, EC 1.4.3.5). Catalysed by pyridoxamine 5'-phosphate oxidase: pdxH.
L-Homoserine <=> O-Phospho-L-homoserine. ATP + L-Homoserine <=> ADP + O-Phospho-L-homoserine (R01771, EC 2.7.1.39). Catalysed by homoserine kinase: thrB (GQR96_03485).
O-Phospho-L-homoserine <=> L-Threonine. O-Phospho-L-homoserine + H2O <=> L-Threonine + Orthophosphate (R01466, EC 4.2.3.1). Catalysed by threonine synthase: thrC (GQR96_03490).
L-Threonine <=> Glycine. L-Threonine <=> Glycine + Acetaldehyde (R00751, EC 4.1.2.48). Catalysed by threonine aldolase: ltaE (GQR96_08205).
L-Homoserine <=> L-Aspartate 4-semialdehyde. L-Homoserine + NAD+ <=> L-Aspartate 4-semialdehyde + NADH + H+ (R01773, EC 1.1.1.3). Catalysed by bifunctional aspartokinase / homoserine dehydrogenase 1: thrA.
L-Homoserine <=> L-Aspartate 4-semialdehyde. L-Homoserine + NADP+ <=> L-Aspartate 4-semialdehyde + NADPH + H+ (R01775, EC 1.1.1.3). Catalysed by bifunctional aspartokinase / homoserine dehydrogenase 1: thrA.
L-Homoserine <=> O-Succinyl-L-homoserine. Succinyl-CoA + L-Homoserine <=> CoA + O-Succinyl-L-homoserine (R01777, EC 2.3.1.46). Catalysed by homoserine O-succinyltransferase/O-acetyltransferase: metA (GQR96_01220).
L-Rhamnulose <=> L-Rhamnulose 1-phosphate. ATP + L-Rhamnulose <=> ADP + L-Rhamnulose 1-phosphate (R03014, EC 2.7.1.5). Catalysed by rhamnulokinase: rhaB (GQR96_00350).
L-Rhamnulose 1-phosphate <=> (S)-Lactaldehyde + Glycerone phosphate. L-Rhamnulose 1-phosphate <=> Glycerone phosphate + (S)-Lactaldehyde (R02263, EC 4.1.2.19). Catalysed by rhamnulose-1-phosphate aldolase: rhaD (GQR96_00340).
(S)-Lactaldehyde <=> (S)-Lactate. (S)-Lactaldehyde + NAD+ + H2O <=> (S)-Lactate + NADH + H+ (R01446, EC 1.2.1.22). Catalysed by lactaldehyde dehydrogenase / glycolaldehyde dehydrogenase: aldA.
L-Rhamnonate <=> 2-Dehydro-3-deoxy-L-rhamnonate. L-Rhamnonate <=> 2-Dehydro-3-deoxy-L-rhamnonate + H2O (R03774, EC 4.2.1.90). Catalysed by L-rhamnonate dehydratase: rhmD (GQR96_17220).
2-Dehydro-3-deoxy-L-rhamnonate <=> (S)-Lactaldehyde. 2-Dehydro-3-deoxy-L-rhamnonate <=> (S)-Lactaldehyde + Pyruvate (R02261, EC 4.1.2.53). Catalysed by 2-dehydro-3-deoxy-L-rhamnonate aldolase: yfaU (GQR96_17210).
4-Hydroxyphenylacetate <=> 3,4-Dihydroxyphenylacetate. 4-Hydroxyphenylacetate + Oxygen + NADH + H+ <=> 3,4-Dihydroxyphenylacetate + NAD+ + H2O (R02698, EC 1.14.14.9). Catalysed by 4-hydroxyphenylacetate 3-monooxygenase: hpaB (GQR96_03030).
LL-2,6-Diaminoheptanedioate <=> meso-2,6-Diaminoheptanedioate (R02735, EC 5.1.1.7). Catalysed by diaminopimelate epimerase: dapF (GQR96_00795), dapF (GQR96_13020).
meso-2,6-Diaminoheptanedioate <=> L-Lysine. meso-2,6-Diaminoheptanedioate <=> L-Lysine + CO2 (R00451, EC 4.1.1.20). Catalysed by diaminopimelate decarboxylase: lysA (GQR96_20065).
L-Fucose <=> L-Fuculose (R03163, EC 5.3.1.25, 5.3.1.3). Catalysed by L-fucose/D-arabinose isomerase: fucI (GQR96_19630).
L-Fuculose <=> L-Fuculose 1-phosphate. ATP + L-Fuculose <=> ADP + L-Fuculose 1-phosphate (R03241, EC 2.7.1.51). Catalysed by L-fuculokinase: fucK (GQR96_19635).
L-Fuculose 1-phosphate <=> (S)-Lactaldehyde + Glycerone phosphate. L-Fuculose 1-phosphate <=> Glycerone phosphate + (S)-Lactaldehyde (R02262, EC 4.1.2.17). Catalysed by L-fuculose-phosphate aldolase: fucA (GQR96_19620).
D-Fructose <=> D-Fructose 1-phosphate. Protein N(pi)-phospho-L-histidine + D-Fructose <=> Protein histidine + D-Fructose 1-phosphate (R03232, EC 2.7.1.202). Catalysed by fructose PTS system EIIBC or EIIC component: fruA (GQR96_16935), GQR96_21770.
D-Allose 6-phosphate <=> D-Allulose 6-phosphate (R09030, EC 5.3.1.6). Catalysed by ribose 5-phosphate isomerase B: rpiB.
7-Methyl-3-oxo-6-octenoyl-CoA <=> 5-Methylhex-4-enoyl-CoA + Acetyl-CoA. 7-Methyl-3-oxo-6-octenoyl-CoA + CoA <=> 5-Methylhex-4-enoyl-CoA + Acetyl-CoA (R08091, EC 2.3.1.16). Catalysed by acetyl-CoA acyltransferase: fadA, fadI.
(2E)-5-Methylhexa-2,4-dienoyl-CoA <=> 3-Hydroxy-5-methylhex-4-enoyl-CoA. (2E)-5-Methylhexa-2,4-dienoyl-CoA + H2O <=> 3-Hydroxy-5-methylhex-4-enoyl-CoA (R08093, EC 4.2.1.17). Catalysed by 3-hydroxyacyl-CoA dehydrogenase / enoyl-CoA hydratase / 3-hydroxybutyryl-CoA epimerase: fadJ; 3-hydroxyacyl-CoA dehydrogenase / enoyl-CoA hydratase / 3-hydroxybutyryl-CoA epimerase / enoyl-CoA isomerase: fadB.
3-Hydroxy-5-methylhex-4-enoyl-CoA <=> 5-Methyl-3-oxo-4-hexenoyl-CoA. 3-Hydroxy-5-methylhex-4-enoyl-CoA + NAD+ <=> 5-Methyl-3-oxo-4-hexenoyl-CoA + NADH + H+ (R08094, EC 1.1.1.35). Catalysed by 3-hydroxyacyl-CoA dehydrogenase / enoyl-CoA hydratase / 3-hydroxybutyryl-CoA epimerase: fadJ; 3-hydroxyacyl-CoA dehydrogenase / enoyl-CoA hydratase / 3-hydroxybutyryl-CoA epimerase / enoyl-CoA isomerase: fadB.
5-Methyl-3-oxo-4-hexenoyl-CoA <=> 3-Methylcrotonyl-CoA. 5-Methyl-3-oxo-4-hexenoyl-CoA + CoA <=> 3-Methylcrotonyl-CoA + Acetyl-CoA (R08095, EC 2.3.1.16). Catalysed by acetyl-CoA acyltransferase: fadA, fadI.
2-Aminoethylphosphonate <=> Phosphonoacetaldehyde. 2-Aminoethylphosphonate + Pyruvate <=> Phosphonoacetaldehyde + L-Alanine (R04152, EC 2.6.1.37). Catalysed by 2-aminoethylphosphonate-pyruvate transaminase: phnW (GQR96_24420).
O-Phospho-L-serine <=> 3-Phosphonooxypyruvate. O-Phospho-L-serine + 2-Oxoglutarate <=> 3-Phosphonooxypyruvate + L-Glutamate (R04173, EC 2.6.1.52). Catalysed by phosphoserine aminotransferase: serC (GQR96_08365).
2,3,4,5-Tetrahydrodipicolinate <=> (2S,4S)-4-Hydroxy-2,3,4,5-tetrahydrodipicolinate. 2,3,4,5-Tetrahydrodipicolinate + NAD+ + H2O <=> (2S,4S)-4-Hydroxy-2,3,4,5-tetrahydrodipicolinate + NADH + H+ (R04198, EC 1.17.1.8). Catalysed by 4-hydroxy-tetrahydrodipicolinate reductase: dapB (GQR96_03660).
2,3,4,5-Tetrahydrodipicolinate <=> (2S,4S)-4-Hydroxy-2,3,4,5-tetrahydrodipicolinate. 2,3,4,5-Tetrahydrodipicolinate + NADP+ + H2O <=> (2S,4S)-4-Hydroxy-2,3,4,5-tetrahydrodipicolinate + NADPH + H+ (R04199, EC 1.17.1.8). Catalysed by 4-hydroxy-tetrahydrodipicolinate reductase: dapB.
3-Chloro-cis,cis-muconate <=> Protoanemonin. 3-Chloro-cis,cis-muconate <=> Protoanemonin + Hydrochloric acid + CO2 (R05390, EC 5.5.1.1). Catalysed by muconate cycloisomerase: GQR96_12870.
2,3,4,5-Tetrahydrodipicolinate <=> N-Succinyl-2-L-amino-6-oxoheptanedioate. Succinyl-CoA + 2,3,4,5-Tetrahydrodipicolinate + H2O <=> CoA + N-Succinyl-2-L-amino-6-oxoheptanedioate (R04365, EC 2.3.1.117). Catalysed by 2,3,4,5-tetrahydropyridine-2,6-dicarboxylate N-succinyltransferase: dapD (GQR96_04380).
N-Succinyl-LL-2,6-diaminoheptanedioate <=> N-Succinyl-2-L-amino-6-oxoheptanedioate. N-Succinyl-LL-2,6-diaminoheptanedioate + 2-Oxoglutarate <=> N-Succinyl-2-L-amino-6-oxoheptanedioate + L-Glutamate (R04475, EC 2.6.1.17). Catalysed by acetylornithine/N-succinyldiaminopimelate aminotransferase: GQR96_22825.
4-Methylmuconolactone <=> 3-Methyl-cis,cis-hexadienedioate (R05300, EC 5.5.1.1). Catalysed by muconate cycloisomerase: GQR96_12870.
trans-3-Chloro-2-propene-1-ol <=> trans-3-Chloroallyl aldehyde. trans-3-Chloro-2-propene-1-ol + NAD+ <=> trans-3-Chloroallyl aldehyde + NADH + H+ (R05233, EC 1.1.1.1). Catalysed by acetaldehyde dehydrogenase / alcohol dehydrogenase: adhE; alcohol dehydrogenase, propanol-preferring: adhP.
cis-3-Chloro-2-propene-1-ol <=> cis-3-Chloroallyl aldehyde. cis-3-Chloro-2-propene-1-ol + NAD+ <=> cis-3-Chloroallyl aldehyde + NADH + H+ (R05234, EC 1.1.1.1). Catalysed by acetaldehyde dehydrogenase / alcohol dehydrogenase: adhE; alcohol dehydrogenase, propanol-preferring: adhP.
Benzoylacetyl-CoA <=> Benzoyl-CoA. Benzoylacetyl-CoA + CoA <=> Benzoyl-CoA + Acetyl-CoA (R05506, EC 2.3.1.16). Catalysed by acetyl-CoA acyltransferase: fadA, fadI.
3-(2,3-Dihydroxyphenyl)propanoate <=> 2-Hydroxy-6-oxonona-2,4-diene-1,9-dioate. 3-(2,3-Dihydroxyphenyl)propanoate + Oxygen <=> 2-Hydroxy-6-oxonona-2,4-diene-1,9-dioate (R04376, EC 1.13.11.16). Catalysed by 2,3-dihydroxyphenylpropionate 1,2-dioxygenase: mhpB.
4-Chlorocatechol <=> 3-Chloro-cis,cis-muconate. 4-Chlorocatechol + Oxygen <=> 3-Chloro-cis,cis-muconate (R04258, EC 1.13.11.1). Catalysed by catechol 1,2-dioxygenase: catA.
Urea-1-carboxylate <=> CO2. Urea-1-carboxylate + H2O <=> 2 CO2 + 2 Ammonia (R00005, EC 3.5.1.54). Catalysed by allophanate hydrolase: atzF (GQR96_12150).
1-Hydroxymethylnaphthalene <=> 1-Naphthaldehyde. 1-Hydroxymethylnaphthalene + NAD+ <=> 1-Naphthaldehyde + NADH + H+ (R06917, EC 1.1.1.1). Catalysed by acetaldehyde dehydrogenase / alcohol dehydrogenase: adhE; alcohol dehydrogenase, propanol-preferring: adhP.
(2-Naphthyl)methanol <=> 2-Naphthaldehyde. (2-Naphthyl)methanol + NAD+ <=> 2-Naphthaldehyde + NADH + H+ (R06927, EC 1.1.1.1). Catalysed by acetaldehyde dehydrogenase / alcohol dehydrogenase: adhE; alcohol dehydrogenase, propanol-preferring: adhP.
Trinitrotoluene <=> 4-Hydroxylamino-2,6-dinitrotoluene. Trinitrotoluene + 2 NADPH + 2 H+ <=> 4-Hydroxylamino-2,6-dinitrotoluene + 2 NADP+ + H2O (R08014, EC 1.-.-.-). Catalysed by nitroreductase: nfsA (GQR96_08095); nitroreductase / dihydropteridine reductase: nfsB (GQR96_06385).
Trinitrotoluene <=> 4-Hydroxylamino-2,6-dinitrotoluene. Trinitrotoluene + 2 NADH + 2 H+ <=> 4-Hydroxylamino-2,6-dinitrotoluene + 2 NAD+ + H2O (R08017, EC 1.-.-.-). Catalysed by nitroreductase: nfsA; nitroreductase / dihydropteridine reductase: nfsB.
Trinitrotoluene <=> 2-Hydroxylamino-4,6-dinitrotoluene. Trinitrotoluene + 2 NADH + 2 H+ <=> 2-Hydroxylamino-4,6-dinitrotoluene + 2 NAD+ + H2O (R08042, EC 1.-.-.-). Catalysed by nitroreductase: nfsA; nitroreductase / dihydropteridine reductase: nfsB.
2-Fluorobenzoate <=> 2-Fluorocyclohexadiene-cis,cis-1,2-diol-1-carboxylate. 2-Fluorobenzoate + NADH + H+ + Oxygen <=> 2-Fluorocyclohexadiene-cis,cis-1,2-diol-1-carboxylate + NAD+ (R08100, EC 1.14.12.10). Catalysed by benzoate/toluate 1,2-dioxygenase subunit beta: benB.
2-Fluorobenzoate <=> 6-Fluorocyclohexadiene-cis,cis-1,2-diol-1-carboxylate. 2-Fluorobenzoate + NADH + H+ + Oxygen <=> 6-Fluorocyclohexadiene-cis,cis-1,2-diol-1-carboxylate + NAD+ (R08101, EC 1.14.12.10). Catalysed by benzoate/toluate 1,2-dioxygenase subunit beta: benB.
3-Fluorocatechol <=> 2-Fluoro-cis,cis-muconate. 3-Fluorocatechol + Oxygen <=> 2-Fluoro-cis,cis-muconate (R08114, EC 1.13.11.1). Catalysed by catechol 1,2-dioxygenase: catA.
4-Fluorocatechol <=> 3-Fluoro-cis,cis-muconate. 4-Fluorocatechol + Oxygen <=> 3-Fluoro-cis,cis-muconate (R08115, EC 1.13.11.1). Catalysed by catechol 1,2-dioxygenase: catA.
3-Fluoro-cis,cis-muconate <=> 4-Fluoromuconolactone (R08116, EC 5.5.1.1). Catalysed by muconate cycloisomerase: GQR96_12870.
3-Fluorobenzoate <=> 3-Fluorocyclohexadiene-cis,cis-1,2-diol-1-carboxylate. 3-Fluorobenzoate + NADH + Oxygen + H+ <=> 3-Fluorocyclohexadiene-cis,cis-1,2-diol-1-carboxylate + NAD+ (R08108, EC 1.14.12.10). Catalysed by benzoate/toluate 1,2-dioxygenase subunit beta: benB.
3-Fluorobenzoate <=> 5-Fluorocyclohexadiene-cis,cis-1,2-diol-1-carboxylate. 3-Fluorobenzoate + NADH + H+ + Oxygen <=> 5-Fluorocyclohexadiene-cis,cis-1,2-diol-1-carboxylate + NAD+ (R08109, EC 1.14.12.10). Catalysed by benzoate/toluate 1,2-dioxygenase subunit beta: benB.
4-Fluorobenzoate <=> 4-Fluorocyclohexadiene-cis,cis-1,2-diol-1-carboxylate. 4-Fluorobenzoate + NADH + H+ + Oxygen <=> 4-Fluorocyclohexadiene-cis,cis-1,2-diol-1-carboxylate + NAD+ (R08110, EC 1.14.12.10). Catalysed by benzoate/toluate 1,2-dioxygenase subunit beta: benB.
Tetrachlorocatechol <=> Tetrachloro-cis,cis-muconate. Tetrachlorocatechol + Oxygen <=> Tetrachloro-cis,cis-muconate (R09134, EC 1.13.11.1). Catalysed by catechol 1,2-dioxygenase: catA.
Methanesulfonic acid <=> Sulfite. Methanesulfonic acid + Reduced FMN + Oxygen <=> FMN + Sulfite + H2O + Formaldehyde (R10206, EC 1.14.14.34, 1.14.14.5). Catalysed by alkanesulfonate monooxygenase: ssuD (GQR96_08500), ssuD (GQR96_19600).
Oxamate <=> Ammonia + Oxalate. Oxamate + H2O <=> Oxalate + Ammonia (R11617, EC 3.5.1.126). Catalysed by oxamate amidohydrolase: hpxW (GQR96_12290).
3,24-Dioxocholest-4-en-26-oyl-CoA <=> 3-Oxochol-4-en-24-oyl-CoA. 3,24-Dioxocholest-4-en-26-oyl-CoA + CoA <=> 3-Oxochol-4-en-24-oyl-CoA + Propanoyl-CoA (R13467, EC 2.3.1.16). Catalysed by acetyl-CoA acyltransferase: fadA, fadI.
3,22-Dioxochol-4-en-24-oyl-CoA <=> 3-Oxopregnene-20-carboxyl-CoA. 3,22-Dioxochol-4-en-24-oyl-CoA + CoA <=> 3-Oxopregnene-20-carboxyl-CoA + Acetyl-CoA (R13471, EC 2.3.1.16). Catalysed by acetyl-CoA acyltransferase: fadA, fadI.
3-[(3aS,4S,5R,7aS)-5-Hydroxy-7a-methyl-1-oxooctahydro-1H-inden-4-yl]-3-oxopropanoyl-CoA <=> (3aS,4S,5R,7aS)-5-Hydroxy-7a-methyl-1-oxooctahydro-1H-indene-4-carboxyl-CoA + Acetyl-CoA. 3-[(3aS,4S,5R,7aS)-5-Hydroxy-7a-methyl-1-oxooctahydro-1H-inden-4-yl]-3-oxopropanoyl-CoA + CoA <=> (3aS,4S,5R,7aS)-5-Hydroxy-7a-methyl-1-oxooctahydro-1H-indene-4-carboxyl-CoA + Acetyl-CoA (R13479, EC 2.3.1.16). Catalysed by acetyl-CoA acyltransferase: fadA, fadI.
9-Carboxy-6-methyl-3,7-dioxononanoyl-CoA <=> 7-Carboxy-4-methyl-5-oxoheptanoyl-CoA. 9-Carboxy-6-methyl-3,7-dioxononanoyl-CoA + CoA <=> 7-Carboxy-4-methyl-5-oxoheptanoyl-CoA + Acetyl-CoA (R13483, EC 2.3.1.16). Catalysed by acetyl-CoA acyltransferase: fadA, fadI.
Carboxyguanidine <=> Urea-1-carboxylate. Carboxyguanidine + H2O <=> Urea-1-carboxylate + Ammonia (R13628, EC 3.5.1.140). Catalysed by carboxyguanidine deiminase: GQR96_12160.

## Other genes on the map
fucU (GQR96_19640): L-fucose mutarotase [K02431; EC 5.1.3.29]
fdx (GQR96_18220): ferredoxin, 2Fe-2S [K04755]

## Modules complete in this genome
Pentose phosphate pathway, non-oxidative phase, fructose-6P => ribose-5P (M00007)
Entner-Doudoroff pathway, glucose-6P => glyceraldehyde-3P + pyruvate (M00008)
Assimilatory sulfate reduction, sulfate => H2S (M00176)
Trans-cinnamate degradation, trans-cinnamate => acetyl-CoA (M00545)
Ascorbate degradation, ascorbate => D-xylulose-5P (M00550)
Assimilatory nitrate reduction, nitrate => ammonia (M00531)
Dissimilatory nitrate reduction, nitrate => ammonia (M00530)
Benzoate degradation, benzoate => catechol / methylbenzoate => methylcatechol (M00551)
Catechol ortho-cleavage, catechol => 3-oxoadipate (M00568)
Phosphate acetyltransferase-acetate kinase pathway, acetyl-CoA => acetate (M00579)
CAM (Crassulacean acid metabolism), dark (M00168)
Lysine degradation, bacteria, L-lysine => succinate (M00956)
